Amino Sugar and Nucleotide Sugar Metabolism I (SMP0644957)

Organism: Bradyrhizobium elkanii USDA 76
Category: Metabolite Pathway / Metabolic
Propagated by homology from SMP0000905

Description:
The synthesis of amino sugars and nucleotide sugars starts with the phosphorylation of N-Acetylmuramic acid (MurNac) through its transport from the periplasmic space to the cytoplasm. Once in the cytoplasm, MurNac and water undergo a reversible reaction through a N-acetylmuramic acid 6-phosphate etherase, producing a D-lactic acid and N-Acetyl-D-Glucosamine 6-phosphate. This latter compound can also be introduced into the cytoplasm through a phosphorylating PTS permase in the inner membrane that allows for the transport of N-Acetyl-D-glucosamine from the periplasmic space. N-Acetyl-D-Glucosamine 6-phosphate can also be obtained from chitin dependent reactions. Chitin is hydrated through a bifunctional chitinase to produce chitobiose. This in turn gets hydrated by a beta-hexosaminidase to produce N-acetyl-D-glucosamine. The latter undergoes an atp dependent phosphorylation leading to the production of N-Acetyl-D-Glucosamine 6-phosphate. N-Acetyl-D-Glucosamine 6-phosphate is then be deacetylated in order to produce Glucosamine 6-phosphate through a N-acetylglucosamine-6-phosphate deacetylase. This compound can either be isomerized or deaminated into Beta-D-fructofuranose 6-phosphate through a glucosamine-fructose-6-phosphate aminotransferase and a glucosamine-6-phosphate deaminase respectively. Glucosamine 6-phosphate undergoes a reversible reaction to glucosamine 1 phosphate through a phosphoglucosamine mutase. This compound is then acetylated through a bifunctional protein glmU to produce a N-Acetyl glucosamine 1-phosphate. N-Acetyl glucosamine 1-phosphate enters the nucleotide sugar synthesis by reacting with UTP and hydrogen ion through a bifunctional protein glmU releasing pyrophosphate and a Uridine diphosphate-N-acetylglucosamine.This compound can either be isomerized into a UDP-N-acetyl-D-mannosamine or undergo a reaction with phosphoenolpyruvic acid through UDP-N-acetylglucosamine 1-carboxyvinyltransferase releasing a phosphate and a UDP-N-Acetyl-alpha-D-glucosamine-enolpyruvate. UDP-N-acetyl-D-mannosamine undergoes a NAD dependent dehydrogenation through a UDP-N-acetyl-D-mannosamine dehydrogenase, releasing NADH, a hydrogen ion and a UDP-N-Acetyl-alpha-D-mannosaminuronate, This compound is then used in the production of enterobacterial common antigens. UDP-N-Acetyl-alpha-D-glucosamine-enolpyruvate is reduced through a NADPH dependent UDP-N-acetylenolpyruvoylglucosamine reductase, releasing a NADP and a UDP-N-acetyl-alpha-D-muramate. The latter is also involved in the D-glutamine and D-glutamate metabolism.